One subsystem of NT5022 (franciscozorrilla/melanie_screen_GEMs), a genome-scale metabolic model of an organism or community that the file does not name: 4 reactions and 1 gene.
The model file names no subsystems; reactions are grouped by the subsystem or pathway that their identifiers have in BiGG, VMH, KEGG or MetaCyc, so a group may be only a fragment of its pathway.

1. L methionine R oxide reductase  trdrd
   Reduced thioredoxin + L methionine R oxide -> H2O + L-Methionine + Oxidized thioredoxin  (cytosol)

2. L methionine S oxide reductase  trdrd, EC 1.8.4.13, 1.8.4.14
   Reduced thioredoxin + L Methionine S oxide -> H2O + L-Methionine + Oxidized thioredoxin  (cytosol)

3. O succinylhomoserine lyase  methanethiol, EC 4.2.99.9
   O-Succinyl-L-homoserine + Methanethiol -> H+ + L-Methionine + Succinate  (cytosol)

4. Tryptophanase  L cysteine, EC 4.4.1.1, 4.4.1.28, 4.4.1.8
   L-Cysteine + H2O -> H+ + Hydrogen sulfide + Ammonium + Pyruvate  (cytosol)
   Genes: NZ_CP028341_1_520

Subsystem: Amino acids and related molecules